# Phospholipid Biosynthesis CL(17:0cycw7/10:0/14:0/14:0) (SMP0122170, PW123478)

Organism: Pseudomonas aeruginosa
Category: Metabolite Pathway / Metabolic
Propagated by homology from SMP0001982

## Summary
Phospholipids are membrane components in P. aeruginosa. All phospholipids contain sn-glycerol-3-phosphate esterified with fatty acids at the sn-1 and sn-2 positions. The reaction starts from a glycerone phosphate (dihydroxyacetone phosphate) produced in glycolysis. The glycerone phosphate is transformed into an sn-glycerol 3-phosphate (glycerol 3 phosphate) by NADPH-driven glycerol-3-phosphate dehydrogenase. sn-Glycerol 3-phosphate is transformed to a 1-acyl-sn-glycerol 3-phosphate (lysophosphatidic acid). This can be achieved by an sn-glycerol-3-phosphate acyltransferase that interacts either with a long-chain acyl-CoA or with an acyl-[acp]. The 1-acyl-sn-glycerol 3-phosphate is transformed into a 1,2-diacyl-sn-glycerol 3-phosphate (phosphatidic acid) through a 1-acylglycerol-3-phosphate O-acyltransferase. This compound is then converted into a CPD-diacylglycerol through a CTP phosphatidate cytididyltransferase. CPD-diacylglycerol can be transformed either into an L-1-phosphatidylserine or an L-1-phosphatidylglycerol-phosphate through a phosphatidylserine synthase or a phosphatidylglycerophosphate synthase, respectively. The L-1-phosphatidylserine transforms into L-1-phosphatidylethanolamine through a phosphatidylserine decarboxylase. On the other hand, L-1-phosphatidylglycerol-phosphate gets transformed into an L-1-phosphatidyl-glycerol through a phosphatidylglycerophosphatase. These 2 products combine to produce a cardiolipin and an ethanolamine. The L-1 phosphatidyl-glycerol can also interact with cardiolipin synthase resulting in a glycerol and a cardiolipin.

## Steps
1. Dihydroxyacetone phosphate + Hydrogen Ion + NADPH => NADP + Glycerol 3-phosphate; catalysed by glycerol-3-phosphate dehydrogenase (aerobic); EC 1.1.1.94
2. CDP-DG(14:0/14:0) + Glycerol 3-phosphate => Cytidine monophosphate + Hydrogen Ion + PGP(14:0/14:0); EC 2.7.8.5
3. Water + PGP(14:0/14:0) => PG(14:0/14:0) + Phosphate; catalysed by phosphatidylglycerophosphatase
4. PG(14:0/14:0) + PG(17:0cycw7/10:0) => Glycerol + CL(17:0cycw7/10:0/14:0/14:0); catalysed by cardiolipin synthase (clsA); EC 2.7.8.-
5. 9,10-Methylenehexadecanoyl-CoA + Glycerol 3-phosphate => Coenzyme A + LPA(17:0cycw7/0:0); catalysed by Glycerol-3-phosphate acyltransferase (plsB)
6. LPA(17:0cycw7/0:0) + Decanoyl-CoA => Coenzyme A + PA(17:0cycw7/10:0)
7. Cytidine triphosphate + PA(17:0cycw7/10:0) + Hydrogen Ion => Pyrophosphate + CDP-DG(17:0cycw7/10:0)
8. L-Serine + CDP-DG(17:0cycw7/10:0) => Cytidine monophosphate + Hydrogen Ion + PS(17:0cycw7/10:0)
9. Hydrogen Ion + PS(17:0cycw7/10:0) => PE(17:0cycw7/10:0) + Carbon dioxide; catalysed by Phosphatidylserine decarboxylase proenzyme (psd)
10. PE(17:0cycw7/10:0) + PG(14:0/14:0) => Ethanolamine + CL(17:0cycw7/10:0/14:0/14:0)
11. LPA(17:0cycw7/0:0) + acyl-[acp] => a holo-[acyl-carrier protein] + PA(17:0cycw7/10:0); EC 2.3.1.51
12. acyl-[acp] + Glycerol 3-phosphate => LPA(17:0cycw7/0:0) + a holo-[acyl-carrier protein]; catalysed by Glycerol-3-phosphate acyltransferase (plsB); EC 2.3.1.15

## Linked pathways
Glycolysis and Pyruvate Dehydrogenase (SMP0000807) via Dihydroxyacetone phosphate

## Proteins
Cardiolipin synthase A (clsA, B7V5T6); acyl-[acp]; Phosphatidylserine decarboxylase proenzyme (psd, A6VD70); Glycerol-3-phosphate acyltransferase (plsB, B7V2U0)

## Metabolites
9,10-Methylenehexadecanoyl-CoA; CDP-DG(14:0/14:0); CDP-DG(17:0cycw7/10:0); CL(17:0cycw7/10:0/14:0/14:0); Carbon dioxide; Coenzyme A; Cytidine monophosphate; Cytidine triphosphate; Decanoyl-CoA; Dihydroxyacetone phosphate; Ethanolamine; Glycerol; Glycerol 3-phosphate; Hydrogen Ion; L-Serine; LPA(17:0cycw7/0:0); NADP; NADPH; PA(17:0cycw7/10:0); PE(17:0cycw7/10:0); PG(14:0/14:0); PG(17:0cycw7/10:0); PGP(14:0/14:0); PS(17:0cycw7/10:0); Phosphate; Pyrophosphate; Water; a holo-[acyl-carrier protein]

## References
PMID 17038190, PMID 28767643, PMID 8654980, PMID 10984043, PMID 19047519